CoA synthesis in Serratia rubidaea NBRC 103169
Subsystem of AGORA2 Serratia rubidaea NBRC 103169, a genome-scale metabolic model of Serratia rubidaea NBRC 103169, version 2.01. It holds 11 reactions and 12 genes.

- 3-methyl-2-oxobutanoate + H2O + 5,10-Methylenetetrahydrofolate => 2-Dehydropantoate + 5,6,7,8-Tetrahydrofolate in the cytosol. 3-methyl-2-oxobutanoate hydroxymethyltransferase (EC 2.1.2.11), encoded by SR2_RS17635. MetaNetX MNXR3626.
- 2-Dehydropantoate + H+ + NADPH <=> NADP+ + (R)-Pantoate in the cytosol. 2 dehydropantoate 2 reductase (EC 1.1.1.169), encoded by SR2_RS19300 or (SR2_RS15860 or SR2_RS07170). MetaNetX MNXR1788.
- beta-alanine + ATP + (R)-Pantoate => AMP + H+ + (R)-Pantothenate + Diphosphate in the cytosol. pantothenate synthase (EC 6.3.2.1), encoded by SR2_RS17640. MetaNetX MNXR4088.
- ATP + (R)-Pantothenate => D-4-Phosphopantothenate + ADP + H+ in the cytosol. Pantothenate Kinase (EC 2.7.1.33), encoded by SR2_RS22680. Rhea 16376; KEGG R03018; MetaNetX MNXR103050.
- D-4-Phosphopantothenate + ATP + L-cysteine => N-((R)-4-Phosphopantothenoyl)-L-cysteine + AMP + H+ + Diphosphate in the cytosol. Phosphopantothenate-Cysteine Ligase (EC 6.3.2.-, 6.3.2.5), encoded by SR2_RS20570. Rhea 25159; KEGG R04230; MetaNetX MNXR103120.
- N-((R)-4-Phosphopantothenoyl)-L-cysteine + H+ => CO2 + Pantetheine 4-phosphate in the cytosol. Phosphopantothenoylcysteine Decarboxylase (EC 4.1.1.36), encoded by SR2_RS20570 and SR2_RS20570. Rhea 16796; KEGG R03269; MetaNetX MNXR103098.
- ATP + H+ + Pantetheine 4-phosphate => Dephospho-CoA + Diphosphate in the cytosol. Phosphopantetheine Adenylyltransferase (Ec 2.7.7.3), encoded by SR2_RS20550. MetaNetX MNXR4514.
- ATP + Dephospho-CoA => ADP + CoA + H+ in the cytosol. Dephospho Coenzyme A Kinase (EC 2.7.1.24), encoded by SR2_RS13740. Rhea 18248; KEGG R00130; MetaNetX MNXR97762.
- D-4-Phosphopantothenate + CTP + L-cysteine => N-((R)-4-Phosphopantothenoyl)-L-cysteine + CMP + H+ + Diphosphate in the cytosol. (R)-4-Phosphopantothenate:L-Cysteine Ligase Ec:6.3.2.5, encoded by SR2_RS20570. MetaNetX MNXR4400.
- apoprotein + CoA => acyl carrier protein + H+ + adenosine 3,5-bismonophosphate(4-) in the cytosol. acyl-carrier protein synthase (EC 2.7.8.7), encoded by SR2_RS02910 or SR2_RS15115. MetaNetX MNXR81542.
- acyl carrier protein + H2O => apoprotein + H+ + Pantetheine 4-phosphate in the cytosol. [acyl-carrier-protein] phosphodiesterase (EC 3.1.4.14), encoded by SR2_RS15960. MetaNetX MNXR81549.